EMBL GEMs Laribacter hongkongensis HLHK9, a genome-scale metabolic model of Laribacter hongkongensis HLHK9: subsystems with one or two reactions
The model file names no subsystems; reactions are grouped by the subsystem or pathway that their identifiers have in BiGG, VMH, KEGG or MetaCyc, so a group may be only a fragment of its pathway.

1. 3-oxoadipyl-CoA thiolase, EC 2.3.1.174
   Coenzyme A + 3-Oxoadipyl-CoA → Acetyl-CoA + Succinyl-CoA  (cytosol)
   Genes: WP_012696471.1 or WP_012696594.1
Subsystem: Benzoate degradation

1. Phosphoacetylglucosamine mutase, EC 5.4.2.3
   N-Acetyl-D-glucosamine 6-phosphate ⇌ N-Acetyl-D-glucosamine 1-phosphate  (cytosol)
Subsystem: Aminosugars metabolism

1. Acetyl-CoA synthase (propionate), EC 6.2.1.17
   ATP + Coenzyme A + Propionate (n-C3:0) → AMP + Propanoyl-CoA + Diphosphate  (cytosol)
   Genes: WP_041825646.1
2. (S)-Methylmalonate semialdehyde:NAD+ oxidoreductase (CoA-propanoylating), EC 1.2.1.27
   Coenzyme A + Nicotinamide adenine dinucleotide + (S)-Methylmalonate semialdehyde → CO2 + Nicotinamide adenine dinucleotide - reduced + Propanoyl-CoA  (cytosol)
   Genes: WP_012695707.1
Subsystem: Propanoate metabolism

1. Deoxycytidine kinase, EC 2.7.1.145, 2.7.1.213, 2.7.1.74
   ATP + Deoxycytidine → ADP + DCMP + H+  (cytosol)
Subsystem: Nucleotides and nucleic acids

1. Adenosine kinase
   Adenosine + GTP → AMP + GDP + H+  (cytosol)
   Genes: WP_012698525.1
2. Adenosine kinase
   Adenosine + DGTP → AMP + DGDP + H+  (cytosol)
   Genes: WP_012698525.1
Subsystem: Purine synthesis

1. Phosphoribosylaminoimidazole carboxylase  ATP dependent
   5-amino-1-(5-phospho-D-ribosyl)imidazole + ATP + CO2 + H2O → 5-amino-1-(5-phospho-D-ribosyl)imidazole-4-carboxylate + ADP + 2 H+ + Phosphate  (cytosol)
   Genes: WP_012698522.1 and WP_012698523.1
Subsystem: Purine metabolism (De novo)

1. L-alanine dehydrogenase, EC 1.4.1.1
   L-Alanine + H2O + Nicotinamide adenine dinucleotide → H+ + Nicotinamide adenine dinucleotide - reduced + Ammonium + Pyruvate  (cytosol)
   Genes: WP_012697680.1
2. Ornithine transacetylase, EC 2.3.1.35
   N2-Acetyl-L-ornithine + L-Glutamate ⇌ N-Acetyl-L-glutamate + Ornithine  (cytosol)
   Genes: WP_012698213.1
Subsystem: Amino Acid Metabolism

1. S-adenosylmethione:2-demthylmenaquinone methyltransferase (menaquinone 8)
   2-Demethylmenaquinone 8 + S-Adenosyl-L-methionine + H+ → S-Adenosyl-L-homocysteine + Menaquinol 8  (cytosol)
   Genes: WP_012698557.1
Subsystem: Ubiquinone Biosynthesis

1. Adenosine 5'-phosphosulfate reductase;, EC 1.8.4.10
   Adenosine 5'-phosphosulfate + Reduced thioredoxin → AMP + 2 H+ + Sulfite + Oxidized thioredoxin  (cytosol)
   Genes: WP_012696094.1
Subsystem: Sulfur metabolism

1. Arginine/ornithine antiporter
   Ornithine [cytosol] + L-Arginine [extracellular space] ⇌ L-Arginine [cytosol] + Ornithine [extracellular space]
   Genes: WP_027823922.1
Subsystem: ARG transport

1. Betaine-aldehyde dehydrogenase, EC 1.2.1.8
   Betaine aldehyde + H2O + Nicotinamide adenine dinucleotide phosphate → Glycine betaine + 2 H+ + Nicotinamide adenine dinucleotide phosphate - reduced  (cytosol)
Subsystem: Alternate Carbon and Nitrogen source, Amines and Polyamines Metabolism

1. Cellobiose phosphorylase, EC 2.4.1.20
   Phosphate + Cellobiose ⇌ D-Glucose 1-phosphate + D-Glucose  (cytosol)
Subsystem: Cellulose Metabolism

1. Choline dehydrogenase, EC 1.1.1.1
   Choline + Nicotinamide adenine dinucleotide → Betaine aldehyde + H+ + Nicotinamide adenine dinucleotide - reduced  (cytosol)
   Genes: WP_012697771.1
Subsystem: Other Amino Acid Metabolism

1. Cyanophycinase
   2 H2O + Cyanophycin (multi-Larginyl-poli [L--aspartic acid]) polimer (n+2) → L-Arginine + L-Aspartate + Cyanophycin (multi-Larginyl-poli [L--aspartic acid]) polimer (n)  (cytosol)
2. Cyanophycin sinthetase
   L-Arginine + L-Aspartate + 2 ATP + Cyanophycin (multi-Larginyl-poli [L--aspartic acid]) polimer (n) → 2 ADP + 2 H+ + 2 Phosphate + Cyanophycin (multi-Larginyl-poli [L--aspartic acid]) polimer (n+2)  (cytosol)
   Genes: WP_012697440.1
Subsystem: cyanophycin metabolism

1. DCTP deaminase, EC 3.5.4.13
   CTP + H+ + H2O → Ammonium + UTP  (cytosol)
   Genes: WP_012698295.1
2. Nucleoside-triphosphatase (UTP), EC 3.6.1.5
   H2O + UTP → H+ + Phosphate + UDP  (cytosol)
   Genes: WP_012697937.1
Subsystem: Pyrimidine metabolism

1. GTP cyclohydrolase II
   GTP + 3 H2O → Formate + 2 H+ + Diphosphate + 2 5 Diamino 6 hydroxy 4 5 phosphoribosylamino pyrimidine  (cytosol)
   Genes: WP_012697858.1
2. Diaminohydroxyphosphoribosylaminopyrimidine deaminase
   H+ + H2O + 2 5 Diamino 6 hydroxy 4 5 phosphoribosylamino pyrimidine → 5-Amino-6-(5'-phosphoribosylamino)uracil + Ammonium  (cytosol)
   Genes: WP_012696217.1
Subsystem: Riboflavin metabolism

1. D Fructose 1 phosphate D glyceraldehyde 3 phosphate lyase, EC 4.1.2.13
   D-Fructose 1-phosphate ⇌ Dihydroxyacetone phosphate + D-Glyceraldehyde  (cytosol)
2. Mannose 1 phosphate guanylyltransferase, EC 2.7.7.13
   GTP + H+ + D-Mannose 1-phosphate → GDP-D-mannose + Diphosphate  (cytosol)
   Genes: WP_041825777.1
Subsystem: Fructose and mannose metabolism

1. Formyl coa hydrolase, EC 3.1.2.10
   Formyl-CoA + H2O → Coenzyme A + Formate + H+  (cytosol)
Subsystem: Redox Metabolism

1. 4-aminobutyrate/glutamate antiport
   4-Aminobutanoate [cytosol] + L-Glutamate [extracellular space] ⇌ L-Glutamate [cytosol] + 4-Aminobutanoate [extracellular space]
   Genes: WP_012696578.1
Subsystem: Putative Transporters

1. Glycolate oxidase, EC 1.1.3.15
   Glycolate + O2 → Glyoxylate + Hydrogen peroxide  (cytosol)
   Genes: WP_012698549.1
2. Glyoxylate dehydrogenase, EC 1.2.3.5
   Glyoxylate + H2O + O2 → H+ + Hydrogen peroxide + Oxalate  (cytosol)
Subsystem: Glyoxylate and dicarboxylate metabolism

1. Glyoxalase I; Ni-dependent, EC 4.4.1.5
   (R)-S-Lactoylglutathione ⇌ Reduced glutathione + Methylglyoxal  (cytosol)
   Genes: WP_012696237.1
Subsystem: Calvin cycle/Pentose phosphate pathway

1. Gnnuc, EC 3.2.2.8
   Guanosine + H2O → Guanine + D-Ribose  (cytosol)
Subsystem: Purine metabolism

1. Glutathione peridoxase, EC 1.11.1.9
   2 Reduced glutathione + Hydrogen peroxide → Oxidized glutathione + 2 H2O  (cytosol)
   Genes: WP_012695911.1
Subsystem: Glutathione metabolism

1. 2-hydroxyhepta-2,4-diene-1,7-dioate isomerase
   2-Hydroxyhepta-2-4-dienedioate ⇌ 2-Oxohept-3-ene-1,7-dioate  (cytosol)
   Genes: WP_012697506.1
Subsystem: Tyrosine metabolism

1. Hydroxymethylglutaryl-CoA lyase, EC 4.1.3.4
   Hydroxymethylglutaryl CoA → Acetoacetate + Acetyl-CoA  (cytosol)
   Genes: WP_012697528.1
Subsystem: Terpenoid backbone biosynthesis

1. Inositol catabolic reactions  lumped
   ATP + 2-Inosose → ADP + Dihydroxyacetone phosphate + 2 H+ + Malonate semialdehyde  (cytosol)
Subsystem: Carbohydrates and related molecules

1. LDH D1
   D-Lactate + Menaquinone 6 → Pyruvate + Menaquinol 6  (cytosol)
Subsystem: Respiratory chain

1. 2C-methyl-D-erythritol 2,4 cyclodiphosphate dehydratase
   2-C-methyl-D-erythritol 2,4-cyclodiphosphate + H+ → 1-hydroxy-2-methyl-2-(E)-butenyl 4-diphosphate + H2O  (cytosol)
   Genes: WP_012696170.1
Subsystem: Polyprenyl Metabolism

1. Nitrite transport, extracellular
   Nitrite [cytosol] → Nitrite [extracellular space]
   Genes: WP_012697757.1
Subsystem: Channel-type facilitator

1. Ammomnium proton dissociation
   H+ + Ammonia ⇌ Ammonium  (cytosol)
   Genes: none (spontaneous)
Subsystem: Other

1. Nucleoside-triphosphatase (ATP), EC 3.6.4.9
   ATP + H2O → ADP + H+ + Phosphate  (cytosol)
   Genes: WP_012696856.1 or WP_012698303.1 or WP_012698342.1
2. ATP maintenance requirement, EC 3.6.1.15, 3.6.1.3, 3.6.1.5
   ATP + H2O → ADP + H+ + Phosphate  (cytosol)
   Genes: none (spontaneous)
Subsystem: Biomass and maintenance functions

1. NTRARz
   Nitrate + Reduced thioredoxin → H2O + Nitrite + Oxidized thioredoxin  (cytosol)
   Genes: WP_012696421.1
Subsystem: Nitrite metabolism

1. OXACOAL, EC 6.2.1.8
   ATP + Coenzyme A + Oxalate → AMP + Oxalyl-CoA + Diphosphate  (cytosol)
Subsystem: Glyoxylate Metabolism

1. Pyruvate dehydrogenase (lipoamide), EC 1.2.4.1
   H+ + Pyruvate + Lipoamide → CO2 + S-Acetyldihydrolipoamide  (cytosol)
   Genes: WP_012695624.1
2. Pyruvate dehydrogenase (dihydrolipoamide) reversible, EC 2.3.1.12
   Coenzyme A + S-Acetyldihydrolipoamide ⇌ Acetyl-CoA + Dihydrolipoamide  (cytosol)
   Genes: WP_012695623.1
Subsystem: Gluconeogenesis

1. PLCD
   H2O + Phosphatidyl 1D myo inositol → 1,2-Diacyl-sn-glycerol (dihexadecanoyl, n-C16:0) + H+ + 1D-myo-Inositol 1-phosphate  (cytosol)
2. PLIPA1E180, EC 3.1.1.32
   H2O + Phosphatidylethanolamine (dioctadecanoyl, n-C18:0) → 2-Acyl-sn-glycero-3-phosphoethanolamine (n-C18:0) + H+ + Octadecanoate (n-C18:0)  (cytosol)
Subsystem: Fatty Acid Metabolism

1. Polyphosphate kinase
   ATP + Diphosphate → ADP + Inorganic triphosphate  (cytosol)
   Genes: WP_012695809.1
2. Polyphosphate kinase
   ATP + Phosphate → ADP + Diphosphate  (cytosol)
   Genes: WP_012695809.1
Subsystem: Respiration

1. Pyridoxine oxidase, EC 1.4.3.5
   O2 + Pyridoxine → Hydrogen peroxide + Pyridoxal  (cytosol)
   Genes: WP_012697487.1 or WP_012697503.1
Subsystem: Vitamin B6 metabolism

1. Pyridoxal oxidase, EC 1.4.3.5
   2 Hydrogen peroxide + Pyridoxamine → 2 H2O + Ammonium + 0.5 O2 + Pyridoxal  (cytosol)
   Genes: WP_012697487.1
Subsystem: Pyridoxine Metabolism

1. Raffinose hydrolase, EC 3.2.1.26
   H2O + Raffinose → D-Fructose + Melibiose  (periplasm)
Subsystem: Alternate Carbon source

1. Ribitol transport in via proton symporter
   H+ [extracellular space] + Ribitol [extracellular space] → H+ [cytosol] + Ribitol [cytosol]
2. Ribitol dehydrogenase, EC 1.1.1.56
   Nicotinamide adenine dinucleotide + Ribitol ⇌ H+ + Nicotinamide adenine dinucleotide - reduced + D-Ribulose  (cytosol)
   Genes: WP_012697788.1
Subsystem: Pentose and glucuronate interconversions

1. Sulfate adenylyltransferase, EC 2.7.7.4
   ATP + H+ + Sulfate → Adenosine 5'-phosphosulfate + Diphosphate  (cytosol)
   Genes: WP_012697165.1 and WP_012697166.1
Subsystem: Nucleotides

1. SER AL, EC 4.3.1.19
   L-Serine → H+ + Pyruvate + Ammonia  (cytosol)
   Genes: WP_012696459.1
Subsystem: Glycine, serine and threonine metabolism

1. Sucrose phosphate synthase, EC 2.4.1.14
   D-Fructose 6-phosphate + UDPglucose → H+ + Sucrose 6-phosphate + UDP  (cytosol)
   Genes: WP_012696588.1
Subsystem: Glycogen and sucrose metabolism

1. Succinyl-coA reductase (NADPH), EC 1.2.1.76
   H+ + Nicotinamide adenine dinucleotide phosphate - reduced + Succinyl-CoA ⇌ Coenzyme A + Nicotinamide adenine dinucleotide phosphate + Succinic semialdehyde  (cytosol)
   Genes: WP_012698265.1
Subsystem: Oxidoreduction of electron transfer metabolites

1. Succinate transport via ABC system
   ATP [cytosol] + H2O [cytosol] + Succinate [extracellular space] → ADP [cytosol] + H+ [cytosol] + Phosphate [cytosol] + Succinate [cytosol]
   Genes: WP_012696870.1
Subsystem: SUCC transport

1. Succinate:fumarate antiporter
   Succinate [cytosol] + Fumarate [extracellular space] ⇌ Fumarate [cytosol] + Succinate [extracellular space]
   Genes: WP_012695614.1
Subsystem: FUM transport

1. Hydrogen peroxide reductase (thioredoxin), EC 1.11.1.16
   Hydrogen peroxide + Reduced thioredoxin → 2 H2O + Oxidized thioredoxin  (cytosol)
   Genes: (WP_012696076.1 and WP_012696193.1) or (WP_012696193.1 and WP_012697161.1)
Subsystem: Cofactor and Prosthetic Group Metabolism

1. Thiaminase, EC 3.5.99.2
   H2O + Thiamin → 4-Amino-5-hydroxymethyl-2-methylpyrimidine + 4-Methyl-5-(2-hydroxyethyl)-thiazole + H+  (cytosol)
Subsystem: Thiamine metabolism

1. Tryptophan transaminase, EC 2.6.1.27
   2-Oxoglutarate + L-Tryptophan ⇌ L-Glutamate + Indolepyruvate  (cytosol)
   Genes: WP_012697568.1 or WP_081433573.1
Subsystem: Tryptophan metabolism

1. UDP-N-acetyl-D-glucosamine 2-epimerase (Hydrolysis), EC 5.1.3.7
   H2O + UDP-N-acetyl-D-glucosamine → N-Acetyl-D-mannosamine + H+ + UDP  (cytosol)
   Genes: WP_012696897.1 or WP_012698245.1
Subsystem: Aminosugar metabolism